One subsystem of filtered-Reactions.tbl (DriesClose/Validation-PaRMMoSaHN), a genome-scale metabolic model of an organism or community that the file does not name: 3 reactions and 2 genes.

- ATP + GTP → 2 H+ + AMP + Guanosine 5'-triphosphate,3'-diphosphate in the cytosol. ATP:GTP 3'-diphosphotransferase (EC 2.7.6.5), encoded by MAHDIM_00845 or MAHDIM_02460.
- ATP + GDP → 2 H+ + AMP + Guanosine 3',5'-bis(diphosphate) in the cytosol. GDP diphosphokinase (EC 2.7.6.5), encoded by MAHDIM_00845 or MAHDIM_02460.
- H2O + Guanosine 3',5'-bis(diphosphate) → PPi + GDP in the cytosol. guanosine-3',5'-bis(diphosphate) 3'-diphosphohydrolase (EC 3.1.7.2), encoded by MAHDIM_00845.

Subsystem: ppGpp biosynthesis